One subsystem of filtered-Reactions.tbl (DriesClose/Validation-PaRMMoSaHN), a genome-scale metabolic model of an organism or community that the file does not name: 5 reactions and 1 gene.

1. acyl-CoA oxidase (octadecanoyl-CoA), peroxisomal, EC 1.3.3.6
   H+ + O2 + strcoa → H2O2 + (2E)-Octadecenoyl-CoA  (cytosol)
   Genes: KMAKEL_15255

2. acyl-CoA oxidase (hexadecanoyl-CoA), peroxisomal, EC 1.3.3.6
   O2 + Palmitoyl-CoA → H2O2 + (2E)-Hexadecenoyl-CoA  (cytosol)
   Genes: KMAKEL_15255

3. acyl-CoA oxidase, EC 1.3.3.6
   O2 + Myristoyl-CoA → H2O2 + (2E)-Tetradecenoyl-CoA  (cytosol)
   Genes: KMAKEL_15255

4. acyl-CoA oxidase (dodecanoyl-CoA), peroxisomal, EC 1.3.3.6
   O2 + Lauroyl-CoA → H2O2 + (2E)-Dodecenoyl-CoA  (cytosol)
   Genes: KMAKEL_15255

5. acyl-CoA oxidase (decanoyl-CoA), peroxisomal, EC 1.3.3.6
   O2 + Decanoyl-CoA → H2O2 + (2E)-Decenoyl-CoA  (cytosol)
   Genes: KMAKEL_15255

Subsystem: jasmonic acid biosynthesis